Rectum.out.p_ctg.gfa.seq.fa.len.linear.fa.bin.1282 (ParkinsonLab/ChickenGIT_modeling): peptidoglycan maturation (meso-diaminopimelate containing)
Organism: an organism or community that the file does not name
5 reactions and 4 genes.
The model file names no subsystems; reactions are grouped by the subsystem or pathway that their identifiers have in BiGG, VMH, KEGG or MetaCyc, so a group may be only a fragment of its pathway.

- H2O + two linked disacharide pentapeptide murein units (uncrosslinked, middle of chain) <=> D-Alanine + two linked disacharide pentapeptide and tetrapeptide murein units (uncrosslinked, middle of chain) in the cytosol. murein D,D-carboxypeptidase (murein5p5p) (periplasm) (EC 3.4.16.4), encoded by Rectum_out_p_ctg_gfa_seq_fa_len_linear_f_103298_105337 or Rectum_out_p_ctg_gfa_seq_fa_len_linear_f_1075433_1073646 or Rectum_out_p_ctg_gfa_seq_fa_len_linear_f_465565_463760 or Rectum_out_p_ctg_gfa_seq_fa_len_linear_f_950385_948538.
- D-Alanine + two disacharide linked murein units, tetrapeptide corsslinked tetrapeptide (A2pm->D-ala) (middle of chain) => H2O + two disacharide linked murein units, pentapeptide crosslinked tetrapeptide (A2pm->D-ala) (middle of chain) in the cytosol. murein D,D-carboxypeptidase (murein5px4p) (periplasm) (EC 3.4.16.4), encoded by Rectum_out_p_ctg_gfa_seq_fa_len_linear_f_103298_105337 or Rectum_out_p_ctg_gfa_seq_fa_len_linear_f_1075433_1073646 or Rectum_out_p_ctg_gfa_seq_fa_len_linear_f_465565_463760 or Rectum_out_p_ctg_gfa_seq_fa_len_linear_f_950385_948538.
- D-Alanine + three disacharide linked murein units (tetrapeptide crosslinked tetrapeptide (A2pm->D-ala) & tetrapeptide corsslinked tetrapeptide (A2pm->D-ala)) (middle of chain) => H2O + three disacharide linked murein units (pentapeptide crosslinked tetrapeptide (A2pm->D-ala) tetrapeptide corsslinked tetrapeptide (A2pm->D-ala)) (middle of chain) in the cytosol. murein D,D-carboxypeptidase (murein5px4px4p) (periplasm) (EC 3.4.16.4), encoded by Rectum_out_p_ctg_gfa_seq_fa_len_linear_f_103298_105337 or Rectum_out_p_ctg_gfa_seq_fa_len_linear_f_1075433_1073646 or Rectum_out_p_ctg_gfa_seq_fa_len_linear_f_465565_463760 or Rectum_out_p_ctg_gfa_seq_fa_len_linear_f_950385_948538.
- H2O + two linked disacharide pentapeptide and tetrapeptide murein units (uncrosslinked, middle of chain) <=> D-Alanine + two linked disacharide tetrapeptide murein units (uncrosslinked, middle of chain) in the cytosol. murein D,D-carboxypeptidase (murein5p4p) (periplasm) (EC 3.4.16.4), encoded by Rectum_out_p_ctg_gfa_seq_fa_len_linear_f_103298_105337 or Rectum_out_p_ctg_gfa_seq_fa_len_linear_f_1075433_1073646 or Rectum_out_p_ctg_gfa_seq_fa_len_linear_f_465565_463760 or Rectum_out_p_ctg_gfa_seq_fa_len_linear_f_950385_948538.
- H2O + two linked disacharide pentapeptide and tripeptide murein units (uncrosslinked, middle of chain) <=> D-Alanine + two linked disacharide tetrapeptide and tripeptide murein units (uncrosslinked, middle of chain) in the cytosol. murein D,D-carboxypeptidase (murein5p3p) (periplasm) (EC 3.4.16.4), encoded by Rectum_out_p_ctg_gfa_seq_fa_len_linear_f_103298_105337 or Rectum_out_p_ctg_gfa_seq_fa_len_linear_f_1075433_1073646 or Rectum_out_p_ctg_gfa_seq_fa_len_linear_f_465565_463760 or Rectum_out_p_ctg_gfa_seq_fa_len_linear_f_950385_948538.